SRR9222120.asm1 (Gibbons-Lab/2021_microbiome_course_data): Tyrosine, Tryptophan, and Phenylalanine Metabolism
Organism: an organism or community that the file does not name
19 reactions and 13 genes.
The model file names no subsystems; reactions are grouped by the subsystem or pathway that their identifiers have in BiGG, VMH, KEGG or MetaCyc, so a group may be only a fragment of its pathway.

1. 3-deoxy-D-arabino-heptulosonate 7-phosphate synthetase (DDPA), EC 2.5.1.54
   D-Erythrose 4-phosphate + H2O + Phosphoenolpyruvate -> 2-Dehydro-3-deoxy-D-arabino-heptonate 7-phosphate + Phosphate  (cytosol)
   Genes: k141_101_46

2. 3-dehydroquinate synthase (DHQS), EC 4.2.3.4
   2-Dehydro-3-deoxy-D-arabino-heptonate 7-phosphate -> 3-Dehydroquinate + Phosphate  (cytosol)
   Genes: k141_101_98 or k141_11_16

3. 3-dehydroquinate dehydratase, irreversible (DHQTi), EC 4.2.1.10
   3-Dehydroquinate -> 3-Dehydroshikimate + H2O  (cytosol)
   Genes: k141_101_169 or k141_101_98 or k141_32_17

4. Shikimate dehydrogenase (SHK3Dr), EC 1.1.1.25, 1.1.1.282
   3-Dehydroshikimate + H+ + NADPH <-> NADP+ + Shikimate  (cytosol)
   Genes: k141_101_98 or k141_86_20

5. Shikimate kinase (SHKK), EC 2.7.1.71
   ATP + Shikimate -> ADP + H+ + Shikimate 5-phosphate  (cytosol)
   Genes: k141_101_98 or k141_11_16

6. 3-phosphoshikimate 1-carboxyvinyltransferase (PSCVT), EC 2.5.1.19
   Phosphoenolpyruvate + Shikimate 5-phosphate <-> 5-O-(1-Carboxyvinyl)-3-phosphoshikimate + Phosphate  (cytosol)
   Genes: k141_101_97 or k141_101_98

7. Chorismate synthase (CHORS), EC 4.2.3.5
   5-O-(1-Carboxyvinyl)-3-phosphoshikimate -> Chorismate + Phosphate  (cytosol)
   Genes: k141_101_99

8. Chorismate mutase (CHORM), EC 5.4.99.5
   Chorismate -> Prephenate  (cytosol)
   Genes: k141_101_46

9. Prephenate dehydrogenase (PPND), EC 1.3.1.12
   NAD+ + Prephenate -> 3-(4-Hydroxyphenyl)pyruvate + CO2 + NADH  (cytosol)
   Genes: k141_101_97

10. Tyrosine transaminase (TYRTA), EC 2.6.1.1, 2.6.1.5, 2.6.1.57, 2.6.1.9
   2-Oxoglutarate + L-Tyrosine <-> 3-(4-Hydroxyphenyl)pyruvate + L-Glutamate  (cytosol)
   Genes: k141_138_151 or k141_13_22 or k141_65_15 or k141_80_15

11. Tyrosine transaminase  irreversible (TYRTAi), EC 2.6.1.1, 2.6.1.5, 2.6.1.57, 2.6.1.9
   3-(4-Hydroxyphenyl)pyruvate + L-Glutamate -> 2-Oxoglutarate + L-Tyrosine  (cytosol)
   Genes: k141_138_151 or k141_65_123

12. Phenylalanine transaminase (PHETA1), EC 2.6.1.1, 2.6.1.5, 2.6.1.57, 2.6.1.9
   2-Oxoglutarate + L-Phenylalanine <-> L-Glutamate + Phenylpyruvate  (cytosol)
   Genes: k141_138_151 or k141_13_22 or k141_65_123 or k141_65_15 or k141_80_15

13. Prephenate dehydratase (PPNDH), EC 4.2.1.51, 4.2.1.91
   H+ + Prephenate -> CO2 + H2O + Phenylpyruvate  (cytosol)
   Genes: k141_101_46

14. Anthranilate synthase (ANS), EC 4.1.3.27
   Chorismate + L-Glutamine -> Anthranilate + L-Glutamate + H+ + Pyruvate  (cytosol)

15. Anthranilate phosphoribosyltransferase (ANPRT), EC 2.4.2.18
   Anthranilate + 5-Phospho-alpha-D-ribose 1-diphosphate -> Diphosphate + N-(5-Phospho-D-ribosyl)anthranilate  (cytosol)

16. Phosphoribosylanthranilate isomerase (irreversible) (PRAIi), EC 5.3.1.24
   N-(5-Phospho-D-ribosyl)anthranilate -> 1-(2-Carboxyphenylamino)-1-deoxy-D-ribulose 5-phosphate  (cytosol)

17. Indole-3-glycerol-phosphate synthase (IGPS), EC 4.1.1.48
   1-(2-Carboxyphenylamino)-1-deoxy-D-ribulose 5-phosphate + H+ -> C'-(3-Indolyl)-glycerol 3-phosphate + CO2 + H2O  (cytosol)

18. Tryptophan synthase (indoleglycerol phosphate) (TRPS1), EC 4.2.1.20
   C'-(3-Indolyl)-glycerol 3-phosphate + L-Serine -> Glyceraldehyde 3-phosphate + H2O + L-Tryptophan  (cytosol)

19. Indole 3 pyruvate decarboxylase (INDPYRD), EC 4.1.1.43, 4.1.1.74
   H+ + Indolepyruvate <-> CO2 + Indole 3 acetaldehyde  (cytosol)

Genes: k141_101_46, k141_101_99, k141_101_98, k141_11_16, k141_101_169, k141_32_17, k141_138_151, k141_13_22, k141_65_123, k141_65_15, k141_80_15, k141_101_97, k141_86_20